AGORA2 Salmonella enterica subsp enterica serovar Enteritidis str CDC 2010K 1444: Ascorbate and aldarate metabolism
Organism: Salmonella enterica subsp enterica serovar Enteritidis str CDC 2010K 1444
6 reactions and 4 genes.

1. L-ascorbate 6-phosphate lactonase (ASCBPL), EC 3.1.1.-
   L-ascorbate-6-phosphate + H2O => 3-keto-L-gulonate-6-phosphate + H+  (cytosol)
   Genes: SEEE1444_RS28955

2. galactarate dehydratase (GALCTD), EC 4.2.1.42
   D-Galactarate => 5-Dehydro-4-deoxy-D-glucarate + H2O  (cytosol)
   Genes: SEEE1444_RS45880

3. 5-dehydro-4-deoxyglucarate aldolase (GLCRAL), EC 4.1.2.20
   5-Dehydro-4-deoxy-D-glucarate => 2-Hydroxy-3-oxopropanoate + Pyruvate  (cytosol)
   Genes: SEEE1444_RS45875

4. 2-dehydro-3-deoxyglucarate aldolase (EC 4.1.2.20) (2DH3DGLCA)
   2-Hydroxy-3-oxopropanoate + Pyruvate <=> 2-Dehydro-3-deoxy-D-glucarate  (cytosol)
   Genes: SEEE1444_RS45875

5. glucarate dehydratase (GLCRD), EC 4.2.1.40
   D-glucarate(2-) => 5-Dehydro-4-deoxy-D-glucarate + H2O  (cytosol)
   Genes: SEEE1444_RS44440

6. D-glucarate hydro-lyase (GLCRHL), EC 4.2.1.40
   D-glucarate(2-) => 2-Dehydro-3-deoxy-D-glucarate + H2O  (cytosol)
   Genes: SEEE1444_RS44440

Genes: SEEE1444_RS45875, SEEE1444_RS28955, SEEE1444_RS45880, SEEE1444_RS44440